Organism: Actinobacillus pleuropneumoniae serovar 3 str. JL03
Category: Metabolite Pathway / Metabolic
Propagated by homology from SMP0001017

Description
Phospholipids are membrane components in E. coli. The major phospholipids of E. coli are phosphatidylethanolamine, phosphatidylglycerol, and cardiolipin. All phospholipids contain sn-glycerol-3-phosphate esterified with fatty acids at the sn-1 and sn-2 positions. The reaction starts from a glycerone phosphate (dihydroxyacetone phosphate) produced in glycolysis. The glycerone phosphate is transformed into an sn-glycerol 3-phosphate (glycerol 3 phosphate) by NADPH-driven glycerol-3-phosphate dehydrogenase. sn-Glycerol 3-phosphate is transformed to a 1-acyl-sn-glycerol 3-phosphate (lysophosphatidic acid). This can be achieved by an sn-glycerol-3-phosphate acyltransferase that interacts either with a long-chain acyl-CoA or with an acyl-[acp]. The 1-acyl-sn-glycerol 3-phosphate is transformed into a 1,2-diacyl-sn-glycerol 3-phosphate (phosphatidic acid) through a 1-acylglycerol-3-phosphate O-acyltransferase. This compound is then converted into a CPD-diacylglycerol through a CTP phosphatidate cytididyltransferase. CPD-diacylglycerol can be transformed either into an L-1-phosphatidylserine or an L-1-phosphatidylglycerol-phosphate through a phosphatidylserine synthase or a phosphatidylglycerophosphate synthase, respectively. The L-1-phosphatidylserine transforms into L-1-phosphatidylethanolamine through a phosphatidylserine decarboxylase. On the other hand, L-1-phosphatidylglycerol-phosphate gets transformed into an L-1-phosphatidyl-glycerol through a phosphatidylglycerophosphatase. These 2 products combine to produce a cardiolipin and an ethanolamine. The L-1 phosphatidyl-glycerol can also interact with cardiolipin synthase resulting in a glycerol and a cardiolipin.

Pathway: Phospholipid Biosynthesis (SMP0464009)